One subsystem of 1249650.3 (emmamglass/PATHGENN), a genome-scale metabolic model of Ehrlichia chaffeensis str. West Paces: 9 reactions and 11 genes.
The model file names no subsystems; reactions are grouped by the subsystem or pathway that their identifiers have in BiGG, VMH, KEGG or MetaCyc, so a group may be only a fragment of its pathway.
The model names genes by KEGG entries, such as vna:PN96_17665. These are probably homologs, not this organism's own genes.

1. R09800, EC 3.5.4.44
   Ectoine + H2O <=> (2S)-2-acetamido-4-aminobutanoate  (cytosol)
   Genes: vna:PN96_17665

2. S-Aminomethyldihydrolipoylprotein:(6S)-Tetrahydrofolate Aminomethyltransferase (Ammonia-Forming), EC 2.1.2.10
   S-Aminomethyldihydrolipoylprotein + Tetrahydrofolate <=> NH3 + 5-10-Methylenetetrahydrofolate + Dihydrolipolprotein  (cytosol)
   Genes: mym:A176_000558

3. 5,10-Methylenetetrahydrofolate:glycine hydroxymethyltransferase, EC 2.1.2.1
   L-Serine + Tetrahydrofolate <=> H2O + Glycine + 5-10-Methylenetetrahydrofolate  (cytosol)
   Genes: ech:ECH_0311

4. 5-aminolevulinate synthase, EC 2.3.1.37
   Glycine + H+ + Succinyl-CoA <=> CoA + CO2 + 5-Aminolevulinate  (cytosol)
   Genes: ech:ECH_0092

5. dihydrolipoylprotein:NAD+ oxidoreductase, EC 1.8.1.4
   Dihydrolipolprotein + NAD <=> Lipoylprotein + NADH + H+  (cytosol)
   Genes: ech:ECH_0509 or ech:ECH_0992

6. Aspartate Kinase, EC 2.7.2.4
   ATP + L-Aspartate <=> ADP + 4-Phospho-L-aspartate  (cytosol)
   Genes: echa:ECHHL_0161

7. Aspartate-Semialdehyde Dehydrogenase, EC 1.2.1.11
   4-Phospho-L-aspartate + NADPH + H+ <=> L-Aspartate4-semialdehyde + NADP + Phosphate  (cytosol)
   Genes: ech:ECH_0016 or kci:CKCE_0405

8. Cdp-Diacylglycerol:L-Serine 3-Phosphatidyltransferase, EC 2.7.8.8
   L-Serine + CDP-diacylglycerol <=> CMP + H+ + ps_BS  (cytosol)
   Genes: echj:ECHJAX_0362

9. O-Phospho-L-homoserine phospho-lyase (adding water), EC 4.2.3.1, 4.2.99.2
   O-Phospho-L-homoserine + H2O => L-Threonine + Phosphate  (cytosol)
   Genes: cff:CFF8240_1082

Genes: ech:ECH_0509, ech:ECH_0992, ech:ECH_0016, kci:CKCE_0405, vna:PN96_17665, mym:A176_000558, ech:ECH_0311, echa:ECHHL_0161, echj:ECHJAX_0362, ech:ECH_0092, cff:CFF8240_1082

Subsystem: Glycine, serine and threonine metabolism